SRR9205537.asm1 (Gibbons-Lab/2021_microbiome_course_data): Starch and sucrose metabolism
Organism: an organism or community that the file does not name
10 reactions and 11 genes.
The model file names no subsystems; reactions are grouped by the subsystem or pathway that their identifiers have in BiGG, VMH, KEGG or MetaCyc, so a group may be only a fragment of its pathway.

1. Beta-glucosidase (BGLA), EC 3.2.1.21, 3.2.1.74
   Cellobiose + H2O <-> 2 D-Glucose  (cytosol)
   Genes: k141_63_68 or k141_8_175

2. Maltose 6  phosphate glucosidase (MAL6PG), EC 3.2.1.122
   H2O + Maltose 6'-phosphate <-> D-Glucose 6-phosphate + D-Glucose  (cytosol)

3. Beta-glucoside kinase (BGLK)
   ATP + Cellobiose + H2O -> ADP + D-Glucose 6-phosphate + D-Glucose + H+  (cytosol)
   Genes: k141_8_38

4. RXN-12960 (MAK)
   ATP + Maltose <-> ADP + H+ + Alpha-maltose 1-phosphate  (cytosol)
   Genes: k141_18_27

5. Maltosyltransferase  4 units specific (MALTT)
   2 Alpha-maltose 1-phosphate -> Glycogen 4 units linear glucan + 2 Phosphate  (cytosol)

6. 1 4 alpha glucan branching enzyme  glyg4n   bglyg4n (GLBRAN3)
   Glycogen 4 units linear glucan -> Branching glycogen 4 units  (cytosol)

7. Glycogen debranching enzyme  bglyg4n   glyg4n (GLDBRAN3)
   Branching glycogen 4 units -> Glycogen 4 units linear glucan  (cytosol)
   Genes: k141_53_235

8. Isoamylase (ISOAML)
   Branching glycogen 4 units + H2O -> Maltotetraose  (cytosol)
   Genes: k141_53_235

9. Alpha glucosidase (MALT), EC 3.2.1.20
   H2O + Maltose -> 2 D-Glucose  (cytosol)
   Genes: k141_18_19 or k141_18_27 or k141_18_28 or k141_18_29 or k141_25_1 or k141_49_184

10. MNXR86162 (PEPA)
   Maltose + Phosphate -> H2O + Maltose 6'-phosphate  (cytosol)
   Genes: k141_57_42